One subsystem of SRR9220106.asm1 (Gibbons-Lab/2021_microbiome_course_data), a genome-scale metabolic model of an organism or community that the file does not name: 6 reactions and 12 genes.
The model file names no subsystems; reactions are grouped by the subsystem or pathway that their identifiers have in BiGG, VMH, KEGG or MetaCyc, so a group may be only a fragment of its pathway.

1. 4HGLSD, EC 1.2.1.88
   L 4 Hydroxyglutamate semialdehyde + H2O + NAD+ <-> L erythro 4 Hydroxyglutamate + 2 H+ + NADH  (cytosol)
   Genes: k141_528_8

2. Dehydroglycine Hydratase
   Dehydroglycine + H2O + H+ -> Glyoxylate + Ammonium  (cytosol)
   Genes: none (spontaneous)

3. Glyoxalate carboligase, EC 4.1.1.47
   2 Glyoxylate + H+ -> 2-Hydroxy-3-oxopropanoate + CO2  (cytosol)
   Genes: k141_497_5 or k141_590_668

4. Glycolate dehydrogenase (NAD), EC 1.1.1.26, 1.1.1.29, 1.1.1.79
   Glyoxylate + H+ + NADH -> Glycolate + NAD+  (cytosol)
   Genes: k141_141_161 or k141_234_149 or k141_440_6 or k141_82_6 or (k141_234_292 and k141_234_293) or (k141_234_291 and k141_234_292 and k141_234_293)

5. Glycolate dehydrogenase (NADP), EC 1.1.1.79
   Glyoxylate + H+ + NADPH -> Glycolate + NADP+  (cytosol)
   Genes: k141_141_161 or k141_440_6

6. Glycerate kinase, EC 2.7.1.31
   ATP + (R)-Glycerate -> 3-Phospho-D-glycerate + ADP + H+  (cytosol)
   Genes: k141_234_150 or k141_497_11

Genes: k141_528_8, k141_497_5, k141_590_668, k141_234_150, k141_497_11, k141_141_161, k141_234_149, k141_440_6, k141_82_6, k141_234_292, k141_234_293, k141_234_291

Subsystem: Glyoxylate Metabolism